One subsystem of AGORA2 Salmonella enterica subsp enterica serovar Heidelberg str 41563, a genome-scale metabolic model of Salmonella enterica subsp enterica serovar Heidelberg str 41563, version 2.01: 3 reactions and 11 genes.

1. Superoxide Dismutase, EC 1.15.1.1
   2 proton + 2 superoxide -> Hydrogen peroxide + O2  (cytosol)
   Genes: SEEH1563_RS32415 or (WP_000007299.1 or SEEH1563_RS27740) or (SEEH1563_RS27695 or SEEH1563_RS29865) or WP_000122632.1

2. hydrogen peroxide reductase (thioredoxin), EC 1.11.1.7
   Hydrogen peroxide + Reduced thioredoxin -> 2 Water + Oxidized thioredoxin  (cytosol)
   Genes: SEEH1563_RS32020

3. Hydrogen-Peroxide:Hydrogen-Peroxide Oxidoreductase Ec:1.11.1.6
   2 Hydrogen peroxide -> 2 Water + O2  (cytosol)
   Genes: (SEEH1563_RS32875 or WP_000488349.1 or SEEH1563_RS37310 or WP_000019097.1) or (WP_000019097.1 or SEEH1563_RS32875 or SEEH1563_RS37310 or WP_000488349.1)

Subsystem: ROS detoxification